Tropane, piperidine and pyridine alkaloid biosynthesis in Ornithobacterium rhinotracheale (strain ATCC 51463 / DSM 15997 / CCUG 23171 / LMG 9086)
Subsystem of Path2Models BMID000000142819, a genome-scale metabolic model of Ornithobacterium rhinotracheale (strain ATCC 51463 / DSM 15997 / CCUG 23171 / LMG 9086). It holds 2 reactions and 2 genes.
The model assigns no subsystems; reactions are grouped by the KEGG pathway of their KEGG reaction, so a group may be only a fragment of its pathway. Arrows are two-way because the pipeline did not curate directions.

- 2-oxoglutarate + L-phenylalanine <=> keto-phenylpyruvate + L-glutamate in the intracellular. L-Phenylalanine:2-oxoglutarate aminotransferase (EC 2.6.1.1, 2.6.1.24, 2.6.1.42, 2.6.1.5, 2.6.1.57, 2.6.1.58, 2.6.1.60, 2.6.1.7, 2.6.1.9), encoded by ORNRH_RS03860 [Ornrh_0800] or ORNRH_RS06720 [Ornrh_1392].
- pyruvate + L-phenylalanine <=> keto-phenylpyruvate + L-alanine zwitterion in the intracellular. L-phenylalanine:pyruvate aminotransferase (EC 2.6.1.58), encoded by ORNRH_RS03860 [Ornrh_0800] or ORNRH_RS06720 [Ornrh_1392].

Genes: ORNRH_RS03860, ORNRH_RS06720